Amino sugar and nucleotide sugar metabolism in Saccharomyces cerevisiae S288C
Subsystem of The Consensus Genome-Scale Metabolic Model of Yeast (hongzhonglu/digital_cell_course), a genome-scale metabolic model of Saccharomyces cerevisiae S288C. It holds 3 reactions and 3 genes.

1. glucosamine-6-phosphate deaminase (r_0465)
   alpha-D-glucosamine 6-phosphate + H2O -> ammonium + D-fructose 6-phosphate  (cytoplasm)
   Evidence: PMID 369615
   MetaNetX MNXR125024

2. NADH:ferricytochrome-b5 oxidoreductase (r_4196), EC 1.6.2.2
   NADH + 2 Ferricytochrome b5 <-> H+ + NAD + 2 Ferrocytochrome b5  (endoplasmic reticulum membrane)
   Genes: CBR1 [YIL043C] or PGA3 [YML125C]
   KEGG R00100; MetaNetX MNXR106388
   Note: added after new annotation (PR #142)

3. NADH-cytochrome b5 reductase 1 (EC 1.6.2.2) (Microsomal cytochrome b reductase) (P35) (r_4197)
   NADH + 2 Ferricytochrome b5 <-> H+ + NAD + 2 Ferrocytochrome b5  (mitochondrion)
   Genes: CBR1 [YIL043C] or MCR1 [YKL150W] or PGA3 [YML125C]
   KEGG R00100; MetaNetX MNXR106388
   Note: added after new annotation (PR #142)